AGORA2 Obesumbacterium proteus ATCC 12841: Histidine metabolism
Organism: Obesumbacterium proteus ATCC 12841
15 reactions and 14 genes.
Reactions are grouped by the subsystem they have in other AGORA2 strains.

- ATP + 5-Phospho-alpha-D-ribose 1-diphosphate → Diphosphate + 1-(5-Phosphoribosyl)-ATP in the cytoplasm. ATP phosphoribosyltransferase (EC 2.4.2.17), encoded by M993_RS21310.
- Water + 1-(5-Phosphoribosyl)-ATP → proton + Diphosphate + 1-(5-Phosphoribosyl)-AMP in the cytoplasm. phosphoribosyl-ATP pyrophosphatase (EC 3.6.1.31), encoded by M993_RS21275 and M993_RS21275.
- Water + 1-(5-Phosphoribosyl)-AMP → 1-(5-Phosphoribosyl)-5-[(5-phosphoribosylamino)methylideneamino]imidazole-4-carboxamide in the cytoplasm. phosphoribosyl-AMP cyclohydrolase (EC 3.5.4.19), encoded by M993_RS21275 and M993_RS21275.
- 1-(5-Phosphoribosyl)-5-[(5-phosphoribosylamino)methylideneamino]imidazole-4-carboxamide ⇌ 5-[(5-phospho-1-deoxyribulos-1-ylamino)methylideneamino]-1-(5-phosphoribosyl)imidazole-4-carboxamide in the cytoplasm. 1-(5-phosphoribosyl)-5-[(5-phosphoribosylamino)methylideneamino)imidazole-4-carboxamide isomerase (EC 5.3.1.16), encoded by M993_RS21285.
- L-glutamine + 5-[(5-phospho-1-deoxyribulos-1-ylamino)methylideneamino]-1-(5-phosphoribosyl)imidazole-4-carboxamide → 5-Amino-1-(5-Phospho-D-ribosyl)imidazole-4-carboxamide + D-erythro-1-(Imidazol-4-yl)glycerol 3-phosphate + L-glutamate + proton in the cytoplasm. Imidazole-glycerol-3-phosphate synthase (EC 2.4.2.-), encoded by M993_RS21280 and M993_RS21290.
- D-erythro-1-(Imidazol-4-yl)glycerol 3-phosphate → Water + 3-(Imidazol-4-yl)-2-oxopropyl phosphate in the cytoplasm. imidazoleglycerol-phosphate dehydratase (EC 4.2.1.19), encoded by M993_RS21295.
- 2-Oxoglutarate + L-Histidinol phosphate ⇌ L-glutamate + 3-(Imidazol-4-yl)-2-oxopropyl phosphate in the cytoplasm. Histidinol-phosphate aminotransferase (EC 2.6.1.9), encoded by unknown gene and M993_RS21300.
- Water + L-Histidinol phosphate → L-Histidinol + hydrogenphosphate in the cytoplasm. histidinol-phosphatase (EC 3.1.3.15), encoded by M993_RS21295.
- L-Histidinol + Nicotinamide adenine dinucleotide ⇌ proton + L-Histidinal + Nicotinamide adenine dinucleotide - reduced in the cytoplasm. L-histidinol:NAD+ oxidoreductase, encoded by M993_RS21305.
- Water + L-Histidinal + Nicotinamide adenine dinucleotide → 2 proton + L-histidine + Nicotinamide adenine dinucleotide - reduced in the cytoplasm. L-histidinal:NAD+ oxidoreductase, encoded by M993_RS21305.
- L-histidine → Ammonium + Urocanate in the cytoplasm. Histidase (EC 4.3.1.3), encoded by M993_RS07485.
- Water + Urocanate → 4-Imidazolone-5-propanoate in the cytoplasm. Urocanase (EC 4.2.1.49), encoded by M993_RS07480.
- 4-Imidazolone-5-propanoate + Water → N-Formimidoyl-L-glutamate + proton in the cytoplasm. Imidazolonepropionase (EC 3.5.2.7), encoded by M993_RS14470.
- N-Formimidoyl-L-glutamate + Water + proton → Formamide + L-glutamate in the cytoplasm. formimidoylglutamase (EC 3.5.3.8), encoded by M993_RS14465.
- Water + imidazole-4-acetaldehyde + Nicotinamide adenine dinucleotide → 2 proton + imidazol-4-ylacetate + Nicotinamide adenine dinucleotide - reduced in the cytoplasm. Imidazole Acetaldeyde Dehydrogenase (EC 1.2.1.3), encoded by M993_RS10690 or M993_RS05080.

Genes: M993_RS21310, M993_RS14465, M993_RS07485, M993_RS21305, M993_RS21295, M993_RS21300, M993_RS21280, M993_RS21290, M993_RS10690, M993_RS05080, M993_RS14470, M993_RS21275, M993_RS21285, M993_RS07480